Cardiolipin Biosynthesis CL(a-13:0/a-17:0/i-21:0/i-18:0)[rac] (SMP0419085)

Organism: Mus musculus
Category: Metabolite Pathway / Metabolic

Description
Cardiolipin (CL) is an important component of the inner mitochondrial membrane where it constitutes about 20% of the total lipid composition. It is essential for the optimal function of numerous enzymes that are involved in mitochondrial energy metabolism (Wikipedia). Cardiolipin biosynthesis occurs mainly in the mitochondria, but there also exists an alternative synthesis route for CDP-diacylglycerol that takes place in the endoplasmic reticulum. This second route may supplement this pathway. All membrane-localized enzymes are coloured dark green in the image. First, dihydroxyacetone phosphate (or glycerone phosphate) from glycolysis is used by the cytosolic enzyme glycerol-3-phosphate dehydrogenase [NAD(+)] to synthesize sn-glycerol 3-phosphate. Second, the mitochondrial outer membrane enzyme glycerol-3-phosphate acyltransferase esterifies an acyl-group to the sn-1 position of sn-glycerol 3-phosphate to form 1-acyl-sn-glycerol 3-phosphate (lysophosphatidic acid or LPA). Third, the enzyme 1-acyl-sn-glycerol-3-phosphate acyltransferase converts LPA into phosphatidic acid (PA or 1,2-diacyl-sn-glycerol 3-phosphate) by esterifying an acyl-group to the sn-2 position of the glycerol backbone. PA is then transferred to the inner mitochondrial membrane to continue cardiolipin synthesis. Fourth, magnesium-dependent phosphatidate cytidylyltransferase catalyzes the conversion of PA into CDP-diacylglycerol. Fifth, CDP-diacylglycerol--glycerol-3-phosphate 3-phosphatidyltransferase synthesizes phosphatidylglycerophosphate (PGP). Sixth, phosphatidylglycerophosphatase and protein-tyrosine phosphatase dephosphorylates PGP to form phosphatidylglycerol (PG). Last, cardiolipin synthase catalyzes the synthesis of cardiolipin by transferring a phosphatidyl group from a second CDP-diacylglycerol to PG. It requires a divalent metal cation cofactor.

Proteins
Glycerol-3-phosphate dehydrogenase [NAD(+)], cytoplasmic (Gpd1, P13707); Glycerol-3-phosphate dehydrogenase [NAD(+)], cytoplasmic (Gpd1, Q5DTS5); 1-Acyl-sn-glycerol-3-phosphate acyltransferase epsilon (Agpat5, Q9D1E8); 1-acyl-sn-glycerol-3-phosphate acyltransferase epsilon (Agpat5, Q8CGN6); Phosphatidate cytidylyltransferase 2 (Cds2, Q99L43); Phosphatidate cytidylyltransferase 2 (Cds2, Q6NSU1); CDP-diacylglycerol--glycerol-3-phosphate 3-phosphatidyltransferase, mitochondrial (Pgs1, Q8BHF7); CDP-diacylglycerol--glycerol-3-phosphate 3-phosphatidyltransferase, mitochondrial (Pgs1, Q8R4R7); Phosphatidylglycerophosphatase and protein-tyrosine phosphatase 1 (Ptpmt1, Q66GT5); Phosphatidylglycerophosphatase and protein-tyrosine phosphatase 1 (Ptpmt1, Q9D622); Glycerol-3-phosphate acyltransferase; Cardiolipin synthase

Genes in the diagram
Gpam, Crls1

Metabolites
Anteisoheptadecanoyl-CoA; Anteisotridecanoyl-CoA; CDP-DG(a-13:0/a-17:0); CDP-DG(i-21:0/i-18:0); Coenzyme A; Cytidine monophosphate; Cytidine triphosphate; Dihydroxyacetone phosphate; Glycerol 3-phosphate; Hydrogen Ion; LysoPA(a-13:0/0:0); NAD; NADH; PA(a-13:0/a-17:0); PG(16:0/16:0); PGP(a-13:0/a-17:0); Phosphate; Pyrophosphate; Water

Reactions among these elements
1. Dihydroxyacetone phosphate + NADH => Glycerol 3-phosphate + NAD; catalysed by Glycerol-3-phosphate dehydrogenase [NAD(+)], cytoplasmic (Gpd1)
2. Anteisotridecanoyl-CoA + Glycerol 3-phosphate => Coenzyme A + LysoPA(a-13:0/0:0); catalysed by Glycerol-3-phosphate acyltransferase
3. LysoPA(a-13:0/0:0) + Anteisoheptadecanoyl-CoA => PA(a-13:0/a-17:0) + Coenzyme A; catalysed by 1-Acyl-sn-glycerol-3-phosphate acyltransferase epsilon
4. Cytidine triphosphate + PA(a-13:0/a-17:0) => Pyrophosphate + CDP-DG(a-13:0/a-17:0); catalysed by Phosphatidate cytidylyltransferase 2
5. CDP-DG(a-13:0/a-17:0) + Glycerol 3-phosphate => PGP(a-13:0/a-17:0) + Cytidine monophosphate; catalysed by CDP-diacylglycerol--glycerol-3-phosphate 3-phosphatidyltransferase, mitochondrial

References
PMID 3027100, PMID 3755721, PMID 3015943, PMID 1721057, PMID 16682971, PMID 16141072